One subsystem of YH_bin_16_pep (JianfengLiu1/Biohydrogen_GEMs_iMeta), a genome-scale metabolic model of an organism or community that the file does not name: 5 reactions and 3 genes.
The model file names no subsystems; reactions are grouped by the subsystem or pathway that their identifiers have in BiGG, VMH, KEGG or MetaCyc, so a group may be only a fragment of its pathway.

reaction | equation | compartment | EC | gene rule | PMID
ORNR | Ornithine => D-Ornithine | cytosol | - | YH_bin_16_GM001302 | -
O45AM | D-Ornithine => (2R,4S)-2,4-diaminopentanoate + H+ | cytosol | - | - | -
DOP1 | (2R,4S)-2,4-diaminopentanoate + H2O + Nicotinamide adenine dinucleotide phosphate => 2-amino-4-oxopentanoate + Nicotinamide adenine dinucleotide phosphate - reduced + Ammonium | cytosol | - | YH_bin_16_GM001010 | -
A24T | 2-amino-4-oxopentanoate + Coenzyme A => Acetyl-CoA + D-Alanine | cytosol | - | YH_bin_16_GM000991 | -
DOP2 | (2R,4S)-2,4-diaminopentanoate + H2O + Nicotinamide adenine dinucleotide => 2-amino-4-oxopentanoate + Nicotinamide adenine dinucleotide - reduced + Ammonium | cytosol | - | YH_bin_16_GM001010 | -

Genes: YH_bin_16_GM000991, YH_bin_16_GM001010, YH_bin_16_GM001302

Subsystem: D-Arginine and D-ornithine metabolism